Path2Models BMID000000140368: Alanine, aspartate and glutamate metabolism
Organism: Chlamydia trachomatis serovar B (strain TZ1A828/OT)
4 reactions and 3 genes.
The model assigns no subsystems; reactions are grouped by the KEGG pathway of their KEGG reaction, so a group may be only a fragment of its pathway. Arrows are two-way because the pipeline did not curate directions.

reaction | equation | compartment | EC | gene rule | PMID
L-glutamine:D-fructose-6-phosphate isomerase (deaminating) | L-glutamine zwitterion + beta-D-fructofuranose 6-phosphate(2-) <-> 2-ammonio-2-deoxy-D-glucopyranose 6-phosphate(1-) + L-glutamate | intracellular | 2.6.1.16 | CTB_8241 or MetaCyc_GJU4_869_MONOMER | -
L-Aspartate:2-oxoglutarate aminotransferase | oxaloacetate + L-glutamate <-> 2-oxoglutarate + L-aspartate(1-) | intracellular | 2.6.1.1 | MetaCyc_GJU4_672_MONOMER | -
IMP:L-aspartate ligase (GDP-forming) | H(+) + IMP(2-) + L-aspartate(1-) + GTP <-> 2 H(+) + GDP(2-) + N(6)-(1,2-dicarboxylatoethyl)-AMP(4-) + phosphate | intracellular | 6.3.4.4 | - | -
N6-(1,2-dicarboxyethyl)AMP AMP-lyase (fumarate-forming) | AMP + fumarate(2-) <-> N(6)-(1,2-dicarboxylatoethyl)-AMP(4-) | intracellular | 4.3.2.2 | - | -